Exchange and demand reactions in Streptococcus intermedius B196
Subsystem of EMBL GEMs Streptococcus intermedius B196, a genome-scale metabolic model of Streptococcus intermedius B196. It holds 136 reactions.

Boundary reactions, extracellular space, both ways: (R)-Propane-1,2-diol; D-Glucose; H2O; 1,4-alpha-D-glucan; Meso-2,6-Diaminoheptanedioate; H+; L-Leucine; 4-Aminobenzoate; L-Alanine; Chloride; L-alanine-D-glutamate-meso-2,6-diaminoheptanedioate-D-alanine; Dextrin; Acetoacetate; Acetaldehyde; Acetate; N-Acetylmuramate; N-Acetylneuraminate; Phosphate; Riboflavin; Ammonium; Adenine; D-Alanyl-D-alanine; D-Alanine; Glycine; L-Serine; L-Threonine; L-Arginine; Allantoin; Cys-Gly; Maltose; Maltotriose; N-Acetyl-D-glucosamine(anhydrous)N-Acetylmuramic acid; D Arabinose; Fe3+; L-Lysine; Ornithine; L-Ascorbate; Potassium; L-Proline; Beta-Alanine; Cellobiose; Methanol; Alpha Methyl D glucoside; Beta Methylglucoside; R R 2 3 Butanediol; Butyrate (n-C4:0); Benzoate; Calcium; Cellulose (n=6 repeating units); Magnesium; Mn2+; Co2+; Zinc; Succinate; Formate; CO2; Coenzyme A; Cytosine; Cu2+; O2; L-Cystathionine; L-Glutamate; Deoxycytidine; 2-Dehydro-3-deoxy-D-gluconate; Deoxyguanosine; D-Lactate; D-Serine; Ethanolamine; Fe2+; Folate; D-Fructose; D-Glucosamine; Reduced glutathione; D-Gluconate; Glycerol; Guanosine; Oxidized glutathione; Hydrogen peroxide; Guanine; Hydrogen sulfide; L-Histidine; 4-Hydroxyphenylacetate; Hypoxanthine; Indole 3 acetaldehyde; L-Idonate; L-Isoleucine; Indole; Lactose; L-Lactate; Laminaribiose; Laminarin (n=30 repeat units, beta -1,3 glc); 2(alpha-D-Mannosyl)-D-glycerate; Two linked disacharide pentapeptide murein units (uncrosslinked, middle of chain); Two disacharide linked murein units, pentapeptide crosslinked tetrapeptide (A2pm->D-ala) (middle of chain); Two disacharide linked murein units, pentapeptide corsslinked tripeptide (A2pm->A2pm) (middle of chain); Three linked disacharide pentapeptide murein units (uncrosslinked, middle of chain); Three disacharide linked murein units (pentapeptide crosslinked tetrapeptide (A2pm->D-ala) tetrapeptide corsslinked tetrapeptide (A2pm->D-ala)) (middle of chain); Two disacharide linked murein units, tetrapeptide corsslinked tetrapeptide (A2pm->D-ala) (middle of chain); Three disacharide linked murein units (tetrapeptide crosslinked tetrapeptide (A2pm->D-ala) & tetrapeptide corsslinked tetrapeptide (A2pm->D-ala)) (middle of chain); Two linked disacharide pentapeptide and tetrapeptide murein units (uncrosslinked, middle of chain); Two linked disacharide tetrapeptide murein units (uncrosslinked, middle of chain); Two linked disacharide tetrapeptide and tripeptide murein units (uncrosslinked, middle of chain); Two linked disacharide pentapeptide and tripeptide murein units (uncrosslinked, middle of chain); Melibiose; L-Methionine; L methionine R oxide; Undecaprenyl-diphospho-N-acetylmuramoyl-(N-acetylglucosamine)-L-ala-D-glu-meso-2,6-diaminopimeloyl-D-ala-D-ala; Undecaprenyl diphosphate; Nicotinate; NMN; Nitrite; Nitrate; Undecaprenyl diphosphate galactose-rhamnose-mannose-abequose-acetyl; Phthiocerol dimycocerosate A (Mtb); O-Phospho-L-serine; Pullulan (n=1200 repeat units, alpha-1,4 and alph-1,6 bounds); Quinate; Urate; L-Tyrosine; L-Valine; Raffinose; Ribitol; Spermidine; D-Ribose; Sulfur; Sucrose; L-tartrate; Thiamin; Thymine; Trimethylamine; Trimethylamine N-oxide; Undecaprenyl phosphate; Uracil; Xanthine.
Boundary reactions, cytosol, leaves the system: 5'-deoxyribose; Lipoate (protein bound).